L-methionine biosynthesis II (plants) in an organism or community that the file does not name
Subsystem of bin_004 (David-Lee86/min-com-choc), a genome-scale metabolic model of an organism or community that the file does not name. It holds 6 reactions and 5 genes.

1. ATP:L-homoserine O-phosphotransferase (HOMOSERKIN-RXN)
   L-homoserine + ATP -> H+ + O-phospho-L-homoserine + ADP  (cytosol)
   Genes: bin_004_contig2_46327_47208_+

2. CYSPH-RXN
   L-cysteine + O-phospho-L-homoserine -> L-cystathionine + phosphate  (cytosol)
   Genes: (bin_004_contig6_75781_76938_-) or (bin_004_contig6_76931_78076_-)

3. RXN-15131
   L-cystathionine -> 2-aminoprop-2-enoate + L-homocysteine  (cytosol)

4. RXN-15124
   2-aminoprop-2-enoate -> 2-iminopropanoate  (cytosol)

5. RXN-15127
   2-iminopropanoate + H2O -> pyruvate + ammonium  (cytosol)

6. 5-methyltetrahydropteroyltri-L-glutamate:L-homocysteine S-methyltransferase (HOMOCYSMET-RXN)
   5-methyltetrahydropteroyl tri-L-glutamate + L-homocysteine -> tetrahydropteroyl tri-L-glutamate + L-methionine  (cytosol)
   Genes: (bin_004_contig5_143137_143748_+) or (bin_004_contig5_142619_143140_+)

Genes: bin_004_contig2_46327_47208_+, bin_004_contig5_143137_143748_+, bin_004_contig5_142619_143140_+, bin_004_contig6_75781_76938_-, bin_004_contig6_76931_78076_-